Pyruvate metabolism in Bacillus cereus (strain ATCC 14579 / DSM 31)
Subsystem of Path2Models BMID000000140291, a genome-scale metabolic model of Bacillus cereus (strain ATCC 14579 / DSM 31). It holds 44 reactions and 105 genes.
The model assigns no subsystems; reactions are grouped by the KEGG pathway of their KEGG reaction, so a group may be only a fragment of its pathway. Arrows are two-way because the pipeline did not curate directions.

1. Acetyl-CoA:acetyl-CoA C-acetyltransferase, EC 2.3.1.16, 2.3.1.9
   CoA + acetoacetyl-CoA(4-) <-> 2 acetyl-CoA(4-)  (intracellular)
   Genes: BC3627 or BC4023 or BC5344

2. acetyl-CoA:enzyme N6-(dihydrolipoyl)lysine S-acetyltransferase, EC 2.3.1.12
   dihydrolipoylprotein + acetyl-CoA(4-) <-> CoA + [Dihydrolipoyllysine-residue acetyltransferase] S-acetyldihydrolipoyllysine  (intracellular)
   Genes: BC2777 or BC3971 or BC2776 or BC2778 or BC2779 or BC3970 or BC3972 or BC3973 or BC4160

3. R03270, EC 1.2.4.1
   H(+) + [Dihydrolipoyllysine-residue acetyltransferase] S-acetyldihydrolipoyllysine + Thiamine diphosphate <-> 2-Hydroxyethyl-ThPP + Enzyme N6-(lipoyl)lysine  (intracellular)
   Genes: BC2778 or BC2779 or BC3972 or BC3973 or BC2776 or BC2777 or BC3970 or BC3971 or BC4160

4. pyruvate:thiamin diphosphate acetaldehydetransferase (decarboxylating), EC 1.2.4.1, 2.2.1.6, 4.1.1.1
   H(+) + H(+) + pyruvate + Thiamine diphosphate <-> CO(2) + 2-Hydroxyethyl-ThPP  (intracellular)
   Genes: BC2778 or BC2779 or BC3972 or BC3973 or BC0883 or BC1398 or BC1777 or BC2776 or BC2777 or BC3970 or BC3971 or BC4160 or MetaCyc_GJEU_3968_MONOMER or MetaCyc_GJEU_3969_MONOMER

5. ATP:oxaloacetate carboxy-lyase (transphosphorylating;phosphoenolpyruvate-forming), EC 4.1.1.49
   CO(2) + ADP + phosphoenolpyruvate <-> ATP + oxaloacetate  (intracellular)
   Genes: BC4762 or MetaCyc_GJEU_4757_MONOMER

6. (S)-malate:NAD+ oxidoreductase, EC 1.1.1.299, 1.1.1.37, 1.1.1.38
   H(+) + NADH(2-) + oxaloacetate <-> NAD(+) + (S)-malate  (intracellular)
   Genes: BC4592 or MetaCyc_GJEU_4588_MONOMER

7. (S)-malate hydro-lyase (fumarate-forming), EC 4.2.1.2
   H2O + fumarate(2-) <-> (S)-malate  (intracellular)
   Genes: BC0466 or BC1712 or MetaCyc_GJEU_468_MONOMER or MetaCyc_GJEU_1712_MONOMER

8. (S)-malate:NAD+ oxidoreductase (decarboxylating), EC 1.1.1.38, 1.1.1.39, 1.1.1.40, 4.1.1.3
   NAD(+) + (S)-malate <-> NADH(2-) + CO(2) + pyruvate  (intracellular)
   Genes: BC0580 or BC1741 or BC4604 or MetaCyc_GJEU_582_MONOMER or MetaCyc_GJEU_1741_MONOMER or MetaCyc_GJEU_4600_MONOMER

9. Pyruvate:oxygen 2-oxidoreductase (phosphorylating), EC 1.2.3.3
   H(+) + pyruvate + dioxygen + phosphate <-> CO(2) + hydrogen peroxide + acetyl phosphate(2-)  (intracellular)
   Genes: BC2328 or MetaCyc_GJEU_2328_MONOMER

10. acetyl-CoA:phosphate acetyltransferase, EC 2.3.1.8
   CoA + acetyl phosphate(2-) <-> acetyl-CoA(4-) + phosphate  (intracellular)
   Genes: BC5387 or MetaCyc_GJEU_5379_MONOMER

11. acetyl-CoA:3-methyl-2-oxobutanoate C-acetyltransferase (thioester-hydrolysing, carboxymethyl-forming), EC 2.3.3.13, 4.1.3.12
   H2O + acetyl-CoA(4-) + 3-methyl-2-oxobutanoate <-> H(+) + CoA + (2S)-2-isopropylmalate(2-)  (intracellular)
   Genes: BC1400 or MetaCyc_GJEU_1400_MONOMER

12. acetaldehyde:NAD+ oxidoreductase (CoA-acetylating), EC 1.2.1.10
   H(+) + NADH(2-) + acetyl-CoA(4-) <-> CoA + acetaldehyde + NAD(+)  (intracellular)
   Genes: BC4365 or MetaCyc_GJEU_4361_MONOMER

13. Acetaldehyde:NAD+ oxidoreductase, EC 1.17.1.4, 1.2.1.18, 1.2.1.19, 1.2.1.21, 1.2.1.22, 1.2.1.24, 1.2.1.28, 1.2.1.3, 1.2.1.31, 1.2.1.32, 1.2.1.36, 1.2.1.39, 1.2.1.41, 1.2.1.46, 1.2.1.47, 1.2.1.48, 1.2.1.5, 1.2.1.69, 1.2.1.8, 1.5.1.12
   H2O + acetaldehyde + NAD(+) <-> 2 H(+) + NADH(2-) + acetate  (intracellular)
   Genes: BC1285 or BC2832 or BC3555

14. ATP:acetate phosphotransferase, EC 2.7.2.1, 2.7.2.15
   acetyl phosphate(2-) + ADP <-> acetate + ATP  (intracellular)
   Genes: BC4637 or MetaCyc_GJEU_4633_MONOMER

15. ATP:acetate adenylyltransferase, EC 6.2.1.1
   H(+) + acetate + ATP <-> diphosphate(3-) + acetyl AMP  (intracellular)
   Genes: BC2489 or BC4645 or BC4659

16. acetyl adenylate:CoA acetyltransferase, EC 6.2.1.1
   H(+) + AMP + acetyl-CoA(4-) <-> CoA + acetyl AMP  (intracellular)
   Genes: BC2489 or BC4645 or BC4659

17. diphosphate:acetate phosphotransferase, EC 2.7.2.12
   acetyl phosphate(2-) + phosphate <-> diphosphate(3-) + acetate  (intracellular)
   Genes: BC4637

18. Acetaldehyde:NADP+ oxidoreductase, EC 1.2.1.3, 1.2.1.4, 1.2.1.5
   H2O + NADP(+) + acetaldehyde <-> 2 H(+) + acetate + NADPH  (intracellular)
   Genes: BC1285 or BC2832 or BC3555

19. Acetate:CoA ligase (ADP-forming), EC 6.2.1.13
   CoA + acetate + ATP <-> acetyl-CoA(4-) + ADP + phosphate  (intracellular)
   Genes: BC2489 or BC4645 or BC4659

20. Acetyl-CoA:formate C-acetyltransferase, EC 1.97.1.4, 2.3.1.54
   CoA + pyruvate <-> acetyl-CoA(4-) + formate  (intracellular)
   Genes: BC0491 or BC2776 or BC2777 or BC2778 or BC2779 or BC3970 or BC3971 or BC3972 or BC3973 or BC4160 or MetaCyc_GJEU_493_MONOMER

21. acetyl-CoA:glyoxylate C-acetyltransferase (thioester-hydrolysing, carboxymethyl-forming), EC 2.3.3.9, 4.1.3.2
   H2O + acetyl-CoA(4-) + glyoxylate <-> H(+) + CoA + (S)-malate  (intracellular)
   Genes: BC1127 or MetaCyc_GJEU_1127_MONOMER

22. (S)-Malate:(acceptor) oxidoreductase, EC 1.1.5.4, 1.1.99.16
   H(+) + FAD + (S)-malate <-> H(+) + FADH2 + oxaloacetate  (intracellular)
   Genes: BC2959

23. Pyruvate:carbon-dioxide ligase (ADP-forming), EC 6.4.1.1
   pyruvate + ATP + bicarbonate <-> H(+) + oxaloacetate + ADP + phosphate  (intracellular)
   Genes: BC3947 or MetaCyc_GJEU_3943_MONOMER

24. (S)-Lactate:oxaloacetate oxidoreductase, EC 1.1.99.7
   pyruvate + (S)-malate <-> (S)-lactate + oxaloacetate  (intracellular)
   Genes: BC1924 or BC4870 or BC4996

25. (S)-Lactate:NAD+ oxidoreductase, EC 1.1.1.27
   H(+) + NADH(2-) + pyruvate <-> (S)-lactate + NAD(+)  (intracellular)
   Genes: BC1924 or BC4870 or BC4996 or MetaCyc_GJEU_1924_MONOMER or MetaCyc_GJEU_4863_MONOMER or MetaCyc_GJEU_4990_MONOMER

26. (S)-Lactate:ferricytochrome-c 2-oxidoreductase, EC 1.1.2.3
   2 H(+) + pyruvate + 2 ferrocytochrome c <-> (S)-lactate + 2 ferricytochrome c  (intracellular)
   Genes: BC1924 or BC4870 or BC4996

27. (R)-Lactate:ferricytochrome-c 2-oxidoreductase, EC 1.1.2.4
   2 H(+) + pyruvate + 2 ferrocytochrome c <-> 2 ferricytochrome c + (R)-lactate  (intracellular)
   Genes: BC3504

28. (R)-S-Lactoylglutathione hydrolase, EC 3.1.2.6
   H(+) + (R)-lactate + glutathione <-> (R)-S-lactoylglutathionate(1-) + H2O  (intracellular)
   Genes: BC3511 or MetaCyc_GJEU_796_MONOMER or MetaCyc_GJEU_3507_MONOMER or MetaCyc_GJEU_4254_MONOMER

29. (R)-S-Lactoylglutathione methylglyoxal-lyase (isomerizing), EC 4.4.1.5
   methylglyoxal + glutathione <-> (R)-S-lactoylglutathionate(1-)  (intracellular)
   Genes: BC2105 or BC2954 or BC2993 or BC3178 or BC5092 or BC5220 or MetaCyc_GJEU_611_MONOMER or MetaCyc_GJEU_826_MONOMER or MetaCyc_GJEU_2105_MONOMER or MetaCyc_GJEU_2953_MONOMER or MetaCyc_GJEU_2992_MONOMER or MetaCyc_GJEU_3152_MONOMER or MetaCyc_GJEU_3176_MONOMER or MetaCyc_GJEU_5212_MONOMER

30. (R)-Lactate:NAD+ oxidoreductase, EC 1.1.1.28
   H(+) + NADH(2-) + pyruvate <-> (R)-lactate + NAD(+)  (intracellular)
   Genes: MetaCyc_GJEU_1415_MONOMER

31. enzyme N6-(dihydrolipoyl)lysine:NAD+ oxidoreductase, EC 1.8.1.4
   H(+) + NADH(2-) + Enzyme N6-(lipoyl)lysine <-> dihydrolipoylprotein + NAD(+)  (intracellular)
   Genes: BC2776 or BC3970 or BC4160 or BC1251 or BC1252 or BC3773 or BC3774 or BC4157 or BC4158 or BC4159 or BC2777 or BC2778 or BC2779 or BC3971 or BC3972 or BC3973

32. (S)-lactaldehyde:NAD+ oxidoreductase, EC 1.2.1.-, 1.2.1.21, 1.2.1.22
   H2O + (S)-lactaldehyde + NAD(+) <-> 2 H(+) + NADH(2-) + (S)-lactate  (intracellular)

33. phosphate:oxaloacetate carboxy-lyase (adding phosphate;phosphoenolpyruvate-forming), EC 4.1.1.31
   H(+) + oxaloacetate + phosphate <-> CO(2) + H2O + phosphoenolpyruvate  (intracellular)
   Genes: BC4762

34. pyruvate:ferredoxin 2-oxidoreductase (CoA-acetylating), EC 1.2.7.-, 1.2.7.1
   H(+) + CO(2) + reduced ferredoxin + acetyl-CoA(4-) <-> CoA + oxidized ferredoxin + pyruvate  (intracellular)
   Genes: BC0491 or BC2776 or BC2777 or BC2778 or BC2779 or BC3970 or BC3971 or BC3972 or BC3973 or BC4160 or MetaCyc_GJEU_3769_MONOMER or MetaCyc_GJEU_3770_MONOMER

35. ATP:pyruvate 2-O-phosphotransferase, EC 2.7.1.40
   pyruvate + ATP <-> H(+) + ADP + phosphoenolpyruvate  (intracellular)
   Genes: BC3323 or BC4599 or BC1515 or BC3087 or MetaCyc_GJEU_3321_MONOMER or MetaCyc_GJEU_4595_MONOMER

36. ATP:pyruvate,water phosphotransferase, EC 2.7.9.2
   H2O + pyruvate + ATP <-> 2 H(+) + AMP + phosphoenolpyruvate + phosphate  (intracellular)
   Genes: BC3087 or BC3323 or BC4599 or MetaCyc_GJEU_3085_MONOMER

37. NTP:pyruvate O2-phosphotransferase, EC 2.7.1.40
   pyruvate + ribonucleoside triphosphate <-> ribonucleoside diphosphate + phosphoenolpyruvate  (intracellular)
   Genes: BC3323 or BC4599 or BC3087

38. GTP:oxaloacetate carboxy-lyase (adding GTP;phosphoenolpyruvate-forming), EC 4.1.1.32
   H(+) + oxaloacetate + GTP <-> CO(2) + GDP(2-) + phosphoenolpyruvate  (intracellular)
   Genes: BC4762

39. ITP:oxaloacetate carboxy-lyase (adding ITP; phosphoenolpyruvate-forming), EC 4.1.1.32, 4.1.1.49
   H(+) + CO(2) + phosphoenolpyruvate + IDP <-> ITP(3-) + oxaloacetate  (intracellular)
   Genes: BC4762

40. oxaloacetate carboxy-lyase (pyruvate-forming), EC 1.1.1.38, 1.1.1.40, 4.1.1.-, 4.1.1.3
   H(+) + oxaloacetate <-> CO(2) + pyruvate  (intracellular)
   Genes: BC3947

41. (S)-Malate:NADP+ oxidoreductase(oxaloacetate-decarboxylating), EC 1.1.1.38, 1.1.1.39, 1.1.1.40, 4.1.1.3
   CO(2) + pyruvate + NADPH <-> NADP(+) + (S)-malate  (intracellular)
   Genes: MetaCyc_GJEU_1741_MONOMER

42. (S)-malate:NADP+ oxidoreductase, EC 1.1.1.299, 1.1.1.82
   H(+) + oxaloacetate + NADPH <-> NADP(+) + (S)-malate  (intracellular)
   Genes: BC4592

43. Acetyl-CoA:carbon-dioxide ligase (ADP-forming), EC 6.4.1.2
   H(+) + malonyl-CoA(5-) + ADP + phosphate <-> acetyl-CoA(4-) + ATP + bicarbonate  (intracellular)
   Genes: BC2484 or BC2485 or BC4183 or BC4184 or BC4601 or BC4602

44. Succinate:ubiquinone oxidoreductase, EC 1.3.5.1
   succinate(2-) + Ubiquinone <-> Ubiquinol + fumarate(2-)  (intracellular)
   Genes: BC4516 or BC4517 or BC4518